glycerol-3-phosphate to cytochrome bo oxidase electron transfer;D-lactate to cytochrome bo oxidase electron transfer;pyruvate to cytochrome bo oxidase electron transfer;NADH to cytochrome bo oxidase electron transfer II;NADH to cytochrome bo oxidase electron transfer I;proline to cytochrome bo oxidase electron transfer;succinate to cytochrome bo oxidase electron transfer in an organism that the file does not name
Subsystem of test_dfba_model (Halo-GEM), a genome-scale metabolic model of an organism that the file does not name. It holds 5 reactions and 4 genes.

1. ubiquinol oxidase (H+-transporting) (arm) (arm_RXN0-5268)
   O2 + 2 UQH2 -> pmet_RXN0-5268  (cytosol)

2. ubiquinol oxidase (H+-transporting) (No1) (RXN0-5268No1), EC 7.1.1.3
   pmet_RXN0-5268 + 0.000173045 prot_TD01GL000933 -> 2 H2O + 2 UQ  (cytosol)
   Genes: TD01GL000933

3. ubiquinol oxidase (H+-transporting) (No2) (RXN0-5268No2), EC 7.1.1.3
   pmet_RXN0-5268 + 0.0026317 prot_TD01GL000931 -> 2 H2O + 2 UQ  (cytosol)
   Genes: TD01GL000931

4. ubiquinol oxidase (H+-transporting) (No3) (RXN0-5268No3), EC 7.1.1.3
   pmet_RXN0-5268 + 1.21989e-07 prot_TD01GL000932 -> 2 H2O + 2 UQ  (cytosol)
   Genes: TD01GL000932

5. ubiquinol oxidase (H+-transporting) (No4) (RXN0-5268No4), EC 7.1.1.3
   pmet_RXN0-5268 + 6.46373e-07 prot_TD01GL000930 -> 2 H2O + 2 UQ  (cytosol)
   Genes: TD01GL000930

Genes: TD01GL000933, TD01GL000931, TD01GL000932, TD01GL000930